Path2Models BMID000000140874: Riboflavin metabolism
Organism: Streptococcus pyogenes serotype M49 (strain NZ131)
11 reactions and 3 genes.
The model assigns no subsystems; reactions are grouped by the KEGG pathway of their KEGG reaction, so a group may be only a fragment of its pathway. Arrows are two-way because the pipeline did not curate directions.

1. ATP:FMN adenylyltransferase, EC 2.7.7.2
   H(+) + ATP + flavin mononucleotide <-> diphosphate(3-) + FAD  (intracellular)
   Genes: Spy49_0992c

2. GTP 7,8-8,9-dihydrolase (diphosphate-forming), EC 3.5.4.25
   3 H2O + GTP <-> 2 H(+) + diphosphate(3-) + formate + 2,5-diamino-4-hydroxy-6-(5-phosphonatoribosylamino)pyrimidine(3-)  (intracellular)

3. 2,5-Diamino-6-hydroxy-4-(5-phosphoribosylamino)-pyrimidine 2-aminohydrolase, EC 3.5.4.26
   H(+) + H2O + 2,5-diamino-4-hydroxy-6-(5-phosphonatoribosylamino)pyrimidine(3-) <-> NH4(+) + 5-amino-6-(5-phospho-D-ribosylamino)uracil  (intracellular)

4. 5-amino-6-(5-phosphoribitylamino)uracil:NADP+ 1'-oxidoreductase, EC 1.1.1.193
   H(+) + 5-amino-6-(5-phospho-D-ribosylamino)uracil + NADPH <-> 5-amino-6-(5-phospho-D-ribitylamino)uracil + NADP(+)  (intracellular)

5. R07280, EC 3.1.3.-
   5-amino-6-(D-ribitylamino)uracil + phosphate <-> 5-amino-6-(5-phospho-D-ribitylamino)uracil + H2O  (intracellular)

6. D-ribulose 5-phosphate formate-lyase (L-3,4-dihydroxybutan-2-one 4-phosphate-forming), EC 4.1.99.12
   H(+) + 1-deoxy-L-glycero-tetrulose 4-phosphate + formate <-> D-ribulose 5-phosphate(2-)  (intracellular)

7. riboflavin-5-phosphate phosphohydrolase (acid optimum), EC 3.1.3.-, 3.1.3.2
   H2O + flavin mononucleotide <-> riboflavin + phosphate  (intracellular)
   Genes: Spy49_0866

8. ATP:riboflavin 5'-phosphotransferase, EC 2.7.1.26
   H(+) + flavin mononucleotide + ADP <-> riboflavin + ATP  (intracellular)
   Genes: Spy49_0992c or MetaCyc_GC4Q_1173_MONOMER

9. CTP:riboflavin 5'-phosphotransferase, EC 2.7.1.161
   H(+) + CDP + flavin mononucleotide <-> riboflavin + CTP(3-)  (intracellular)
   Genes: Spy49_0992c

10. 6,7-Dimethyl-8-(1-D-ribityl)lumazine:6,7-dimethyl-8-(1-D-ribityl)lumazine 2,3-butanediyltransferase, EC 2.5.1.9
   H(+) + riboflavin + 5-amino-6-(D-ribitylamino)uracil <-> H(+) + 2 6,7-dimethyl-8-(1-D-ribityl)lumazine  (intracellular)

11. 5-amino-6-(D-ribitylamino)uracil butanedionetransferase, EC 2.5.1.78, 2.5.1.9
   H(+) + 6,7-dimethyl-8-(1-D-ribityl)lumazine + 2 H2O + phosphate <-> H(+) + 1-deoxy-L-glycero-tetrulose 4-phosphate + 5-amino-6-(D-ribitylamino)uracil  (intracellular)